One subsystem of AGORA2 Escherichia coli E101, a genome-scale metabolic model of Escherichia coli E101, version 2.01: 13 reactions and 14 genes.

1. adenylsuccinate lyase, EC 4.3.2.2
   N6-(1,2-Dicarboxyethyl)-AMP <=> AMP + Fumarate  (cytosol)
   Genes: (ESOG_RS18900 or WP_000423729.1) or (ESOG_RS18900 or WP_000423729.1)
   Rhea 16856; KEGG R01083; MetaNetX MNXR95493

2. adenylosuccinate lyase, EC 4.3.2.2
   (S)-2-[5-Amino-1-(5-phospho-D-ribosyl)imidazole-4-carboxamido]succinate <=> 5-Amino-1-(5-Phospho-D-ribosyl)imidazole-4-carboxamide + Fumarate  (cytosol)
   Genes: (WP_000423729.1 or ESOG_RS18900) or (ESOG_RS18900 or WP_000423729.1)
   MetaNetX MNXR95494

3. Phosphoribosylaminoimidazolecarboxamide Formyltransferase, EC 2.1.2.3
   10-Formyltetrahydrofolate + 5-Amino-1-(5-Phospho-D-ribosyl)imidazole-4-carboxamide <=> 5-Formamido-1-(5-phospho-D-ribosyl)imidazole-4-carboxamide + 5,6,7,8-Tetrahydrofolate  (cytosol)
   Genes: 550685.3.4469_12.peg
   Rhea 22195; KEGG R04560; MetaNetX MNXR95639

4. IMP Cyclohydrolase, EC 2.1.2.3, 3.5.4.10
   H2O + IMP <=> 5-Formamido-1-(5-phospho-D-ribosyl)imidazole-4-carboxamide  (cytosol)
   Genes: 550685.3.4469_12.peg
   Rhea 18448; KEGG R01127; MetaNetX MNXR100783

5. Glutamine Phosphoribosyldiphosphate Amidotransferase, EC 2.4.2.14
   L-glutamine + H2O + 5-Phospho-alpha-D-ribose 1-diphosphate => L-glutamate + Diphosphate + 5-Phospho-beta-D-ribosylamine  (cytosol)
   Genes: 550685.3.2270.peg
   Rhea 14908; KEGG R01072; MetaNetX MNXR100287

6. phosphoribosylglycinamide synthetase, EC 6.3.4.13
   ATP + Glycine + 5-Phospho-beta-D-ribosylamine => ADP + N1-(5-Phospho-D-ribosyl)glycinamide + H+ + phosphate  (cytosol)
   Genes: 550685.3.4470.peg
   MetaNetX MNXR69784

7. phosphoribosylglycinamide formyltransferase, irreversible, EC 2.1.2.2
   10-Formyltetrahydrofolate + N1-(5-Phospho-D-ribosyl)glycinamide => N2-Formyl-N1-(5-phospho-D-ribosyl)glycinamide + H+ + 5,6,7,8-Tetrahydrofolate  (cytosol)
   Genes: 550685.3.3388_3.peg or 550685.3.3583_4.peg
   MetaNetX MNXR2551

8. Phosphoribosylformylglycinamidine Synthase, EC 6.3.5.3
   ATP + N2-Formyl-N1-(5-phospho-D-ribosyl)glycinamide + L-glutamine + H2O => ADP + 2-(Formamido)-N1-(5-phospho-D-ribosyl)acetamidine + L-glutamate + H+ + phosphate  (cytosol)
   Genes: 550685.3.3321_5_6.peg or 550685.3.3321_5_6.peg
   MetaNetX MNXR103165

9. phosphoribosylaminoimidazole synthase, EC 6.3.3.1
   ATP + 2-(Formamido)-N1-(5-phospho-D-ribosyl)acetamidine => ADP + 5-amino-1-(5-phospho-D-ribosyl)imidazole + 2 H+ + phosphate  (cytosol)
   Genes: 550685.3.3389_8.peg
   MetaNetX MNXR103157

10. Phosphoribosylaminoimidazole carboxylase, EC 4.1.1.21
   5-amino-1-(5-phospho-D-ribosyl)imidazole + ATP + Bicarbonate => 5-amino-1-(5-phospho-D-ribosyl)imidazole-4-carboxylate + ADP + H+ + phosphate  (cytosol)
   Genes: 550685.3.3065_9.peg
   MetaNetX MNXR79878

11. phosphoribosylaminoimidazolesuccinocarboxamide synthase, EC 6.3.2.6
   5-amino-1-(5-phospho-D-ribosyl)imidazole-4-carboxylate + L-aspartate + ATP => (S)-2-[5-Amino-1-(5-phospho-D-ribosyl)imidazole-4-carboxamido]succinate + ADP + H+ + phosphate  (cytosol)
   Genes: 550685.3.4195_10.peg
   MetaNetX MNXR103158

12. GAR transformylase-T, EC 2.1.2.-
   ATP + Formate + N1-(5-Phospho-D-ribosyl)glycinamide => ADP + N2-Formyl-N1-(5-phospho-D-ribosyl)glycinamide + H+ + phosphate  (cytosol)
   Genes: WP_000173473.1 or ESOG_RS06865
   MetaNetX MNXR2552

13. Insosine Kinase, EC 2.7.1.73
   ATP + Inosine => ADP + H+ + IMP  (cytosol)
   Genes: ESOG_RS10280
   Rhea 21143; KEGG R01131; MetaNetX MNXR100845

Subsystem: Purine synthesis